Lactobacillus_apis_Hma11GF (mSoraya/microbial_interactions): Glycine and Serine Metabolism
Organism: Lactobacillus apis
3 reactions.
The model file names no subsystems; reactions are grouped by the subsystem or pathway that their identifiers have in BiGG, VMH, KEGG or MetaCyc, so a group may be only a fragment of its pathway.

1. Glycine hydroxymethyltransferase, reversible (GHMT2r), EC 2.1.2.1
   L-Serine + 5,6,7,8-Tetrahydrofolate ⇌ Glycine + H2O + 5,10-Methylenetetrahydrofolate  (cytosol)

2. Glycerate kinase (GLYCK2), EC 2.7.1.31
   ATP + (R)-Glycerate → D-Glycerate 2-phosphate + ADP + H+  (cytosol)

3. D-serine deaminase (SERD_D), EC 4.3.1.18
   D-Serine → Ammonium + Pyruvate  (cytosol)